Cholesterol metabolism in an organism or community that the file does not name (part 1 of 2)
Subsystem of Recon (CompBtBs/COBRAxy), a genome-scale metabolic model of an organism or community that the file does not name. It holds 242 reactions and 37 genes.

1. Hydroxymethylglutaryl Coenzyme A Synthase (Ir), EC 4.1.3.5
   H2O + Acetyl Coenzyme A + Acetoacetyl Coenzyme A → H+ + CoA + Hydroxymethylglutaryl Coenzyme A  (cytosol)
   Genes: G_3157__46__1 or G_3157__46__1
   Evidence: PMID 1358203
   Note: NCD New assignment: EC-2.3.3.10 EC-4.1.3.5 (created 1961, deleted 2002). Enzyme Commission Made irreversible to match KEGG data for S. aureus

2. (R)-Mevalonate:NADP+ Oxidoreductase (Coa Acylating), EC 1.1.1.34
   2 NADP+ + CoA + (R)-Mevalonate ⇌ 2 H+ + 2 NADPH + Hydroxymethylglutaryl Coenzyme A  (cytosol)
   Genes: G_3156__46__1
   Evidence: PMID 10698924, 11108725, 12454262, 3745272, 3883347

3. Hydroxymethylglutaryl Coenzyme A Lyase, EC 4.1.3.4
   Hydroxymethylglutaryl Coenzyme A → Acetyl Coenzyme A + Acetoacetate  (peroxisome)
   Genes: G_3155__46__1
   Evidence: PMID 11111079
   Note: TV NJ added peroxisomal version - see Olivier Biochimica et Biophysica Act 1529 (2000) 89-102

4. Acetyl Coenzyme A C-Acetyltransferase, EC 2.3.1.9
   2 Acetyl Coenzyme A → CoA + Acetoacetyl Coenzyme A  (peroxisome)
   Genes: G_39__46__1
   Evidence: PMID 11108725
   Note: NCD NJ - added peroxisomal version

5. (S)-3-Hydroxy-3-Methylglutaryl Coenzyme A Acetoacetyl Coenzyme A-Lyase (Coa-Acetylating) Synthesis And Degradation of Ketone Bodies Valine, Leucine And Isoleucine Degradation, EC 2.3.3.10
   H+ + CoA + Hydroxymethylglutaryl Coenzyme A ⇌ Acetyl Coenzyme A + Acetoacetyl Coenzyme A + H2O  (peroxisome)
   Genes: G_3157__46__1
   Evidence: PMID 11087424, 11108725, 1358203, 7893153

6. Cholesterol Monooxygenase, EC 1.14.15.6
   Oxygen + H+ + NADPH + Cholesterol → H2O + NADP+ + 20-Hydroxycholesterol  (mitochondrion)
   Evidence: PMID 1525048
   Note: Acting on paired donors with incorporation of molecular oxygen With a reduced iron-sulfur protein as one donor, and incorporation of one atom of oxygen

7. Squalene Synthase, EC 2.5.1.21
   H+ + NADPH + 2 Farnesyl Diphosphate → NADP+ + 2 Diphosphate + Squalene  (endoplasmic reticulum)
   Genes: G_2222__46__1
   Evidence: PMID 1318747
   Note: This is a lumped reaction: Rxn 1: 2 frdp -> 2 ppi + presqualene diphosphate Rxn 2: presqualene diphosphate + NADPH -> squalene + NADP NCD ER version - NJ

8. Squalene Epoxidase, Endoplasmic Reticular (NADP), EC 1.14.99.7
   Oxygen + H+ + NADPH + Squalene → H2O + NADP+ + Squalene 2,3-Epoxide  (endoplasmic reticulum)
   Genes: G_6713__46__1
   Evidence: PMID 1964954

9. Lanosterol Synthase, EC 5.4.99.7
   Squalene 2,3-Epoxide → Lanosterol  (endoplasmic reticulum)
   Genes: G_4047__46__1
   Evidence: PMID 17925399, 17925400, 18830876, 18830877
   Note: NCD ER version - NJ

10. Lanosterol, NADPH:Oxygen Oxidoreductase (14-Methyl Cleaving), EC 1.14.13.70
   3 Oxygen + 2 H+ + 3 NADPH + Lanosterol → 4 H2O + 3 NADP+ + 4,4-Dimethyl-5Alpha-Cholesta-8,14,24-Trien-3Beta-Ol + Formate  (endoplasmic reticulum)
   Genes: G_1595__46__1
   Evidence: PMID 11969204, 7946524

11. C-14 Sterol Reductase, EC 1.3.1.70
   H+ + NADPH + 4,4-Dimethyl-5Alpha-Cholesta-8,14,24-Trien-3Beta-Ol → NADP+ + 14-Demethyllanosterol  (endoplasmic reticulum)
   Genes: G_7108__46__1
   Evidence: PMID 16784888
   Note: NCD ER version NJ

12. C-4 Sterol Methyl Oxidase (4, 4-Dimethylzymosterol), EC 4.2.1.17
   3 Oxygen + 3 H+ + 3 NADPH + 14-Demethyllanosterol → 4 H2O + 3 NADP+ + 4Alpha-Methylzymosterol-4-Carboxylate  (endoplasmic reticulum)
   Genes: G_6307__46__1
   Note: EC 1.-.-.- NCD ER version NJ

13. C-3 Sterol Dehydrogenase (4-Methylzymosterol)
   NADP+ + 4Alpha-Methylzymosterol-4-Carboxylate → H+ + NADPH + CO2 + 3-Keto-4-Methylzymosterol  (endoplasmic reticulum)
   Genes: G_50814__46__1
   Evidence: PMID 10710235, 14506130
   Note: NCD ER version NJ

14. C-4 Methyl Sterol Oxidase
   Oxygen + NADP+ + 3-Keto-4-Methylzymosterol → H+ + NADPH + CO2 + Zymosterol Intermediate 2  (endoplasmic reticulum)
   Genes: G_50814__46__1
   Note: double check rxn specifics - see lit ref: Marijanovic, Molecular Endocrinology 2003 17:1715-1725 ER version NJ

15. C-3 Sterol Keto Reductase (Zymosterol), EC 4.2.1.17
   H+ + NADPH + Zymosterol Intermediate 2 → NADP+ + Zymosterol  (endoplasmic reticulum)
   Genes: G_3295__46__1
   Evidence: PMID 12829805

16. 24-Dehydrocholesterol Reductase [Precursor]
   Zymosterol + FADH2 → FAD + Cholesta-8(9)-En-3Beta-Ol  (endoplasmic reticulum)
   Genes: G_1718__46__1
   Evidence: PMID 17984220, 19520779, 19520780
   Note: lanosterol -> cholesterol pathway FAD known to be cofactor, other details missing NJ

17. 3-Beta-Hydroxysteroid-Delta (8), Delta (7)-Isomerase, EC 5.3.3.5
   Cholesta-8(9)-En-3Beta-Ol → 5Alpha-Cholest-7-En-3Beta-Ol  (endoplasmic reticulum)
   Genes: G_10682__46__1
   Evidence: PMID 10391219
   Note: involved in lanosterol -> cholesterol pathway NJ

18. Lathosterol Oxidase, EC 1.14.21.6
   Oxygen + H+ + NADPH + 5Alpha-Cholest-7-En-3Beta-Ol → Cholesta-5,7-Dien-3Beta-Ol + 2 H2O + NADP+  (endoplasmic reticulum)
   Genes: G_6309__46__1 or G_1581__46__1
   Evidence: PMID 10344195
   Note: lanosterol -> cholesterol pathway NJ

19. 7-Dehydrocholesterol Reductase, EC 1.3.1.21
   Cholesta-5,7-Dien-3Beta-Ol + H+ + NADPH → NADP+ + Cholesterol  (endoplasmic reticulum)
   Genes: G_1717__46__1
   Evidence: PMID 15670717
   Note: lanosterol -> cholesterol pathway see paper refs Moebius et al PNAS 95:1899-1902 - check/re-check lit for more specific details (NADPH known to be cofactor - also NADH?, possibly rev?) NJ

20. Acyl Coenzyme A:Cholesterol O-Acyltransferase, EC 2.3.1.26
   Cholesterol + Lauroyl Coenzyme A → CoA + Cholest-5-En-3Beta-Yl Dodecanoate  (endoplasmic reticulum)
   Genes: G_6646__46__1 or G_8435__46__1

21. Steryl-Ester Acylhydrolase, EC 3.1.1.13
   H2O + Cholest-5-En-3Beta-Yl Dodecanoate → H+ + Cholesterol + Dodecanoic Acid  (endoplasmic reticulum)
   Genes: G_3988__46__1 or G_1056__46__1

22. Acyl Coenzyme A:Cholesterol O-Acyltransferase, EC 2.3.1.26
   Cholesterol + Tridecanoyl Coenzyme A → CoA + Cholesterol-Ester-Tridec  (endoplasmic reticulum)
   Genes: G_6646__46__1 or G_8435__46__1

23. Steryl-Ester Acylhydrolase, EC 3.1.1.13
   H2O + Cholesterol-Ester-Tridec → H+ + Cholesterol + Tridecanoic Acid  (endoplasmic reticulum)
   Genes: G_3988__46__1 or G_1056__46__1

24. Acyl Coenzyme A:Cholesterol O-Acyltransferase, EC 2.3.1.26
   Cholesterol + Myristoyl Coenzyme A → CoA + Cholest-5-En-3Beta-Yl Tetradecanoate  (endoplasmic reticulum)
   Genes: G_6646__46__1 or G_8435__46__1

25. Steryl-Ester Acylhydrolase, EC 3.1.1.13
   H2O + Cholest-5-En-3Beta-Yl Tetradecanoate → H+ + Cholesterol + Tetradecanoic Acid  (endoplasmic reticulum)
   Genes: G_3988__46__1 or G_1056__46__1

26. Acyl Coenzyme A:Cholesterol O-Acyltransferase, EC 2.3.1.26
   Cholesterol + 9E-Tetradecenoyl Coenzyme A → CoA + Cholest-5-En-3B-Yl (9Z-Tetradecenoate)  (endoplasmic reticulum)
   Genes: G_6646__46__1 or G_8435__46__1

27. Steryl-Ester Acylhydrolase, EC 3.1.1.13
   H2O + Cholest-5-En-3B-Yl (9Z-Tetradecenoate) → H+ + Cholesterol + 9E-Tetradecenoic Acid (N-C14:1)  (endoplasmic reticulum)
   Genes: G_3988__46__1 or G_1056__46__1

28. Acyl Coenzyme A:Cholesterol O-Acyltransferase, EC 2.3.1.26
   Cholesterol + Cis-Myrist-7-Enoyl Coenzyme A → CoA + Cholesterol-Ester-7-Tetrade  (endoplasmic reticulum)
   Genes: G_6646__46__1 or G_8435__46__1

29. Steryl-Ester Acylhydrolase, EC 3.1.1.13
   H2O + Cholesterol-Ester-7-Tetrade → H+ + Cholesterol + 7Z-Tetradecenoic Acid  (endoplasmic reticulum)
   Genes: G_3988__46__1 or G_1056__46__1

30. Acyl Coenzyme A:Cholesterol O-Acyltransferase, EC 2.3.1.26
   Cholesterol + 5Z-Tetradecenoyl Coenzyme A → CoA + Cholesterol-Ester-5-Tetra  (endoplasmic reticulum)
   Genes: G_6646__46__1 or G_8435__46__1

31. Steryl-Ester Acylhydrolase, EC 3.1.1.13
   H2O + Cholesterol-Ester-5-Tetra → H+ + Cholesterol + 5Z-Tetradecenoic Acid  (endoplasmic reticulum)
   Genes: G_3988__46__1 or G_1056__46__1

32. Acyl Coenzyme A:Cholesterol O-Acyltransferase, EC 2.3.1.26
   Cholesterol + Pentadecanoyl Coenzyme A → CoA + Cholest-5-En-3B-Yl (Pentadecanoate)  (endoplasmic reticulum)
   Genes: G_6646__46__1 or G_8435__46__1

33. Steryl-Ester Acylhydrolase, EC 3.1.1.13
   H2O + Cholest-5-En-3B-Yl (Pentadecanoate) → H+ + Cholesterol + Pentadecanoic Acid  (endoplasmic reticulum)
   Genes: G_3988__46__1 or G_1056__46__1

34. Acyl Coenzyme A:Cholesterol O-Acyltransferase, EC 2.3.1.26
   Cholesterol + 7Z-Hexadecenoyl Coenzyme A → CoA + Cholesterol-Ester-7-Hexa  (endoplasmic reticulum)
   Genes: G_6646__46__1 or G_8435__46__1

35. Steryl-Ester Acylhydrolase, EC 3.1.1.13
   H2O + Cholesterol-Ester-7-Hexa → H+ + Cholesterol + 7Z-Hexadecenoic Acid  (endoplasmic reticulum)
   Genes: G_3988__46__1 or G_1056__46__1

36. Acyl Coenzyme A:Cholesterol O-Acyltransferase, EC 2.3.1.26
   Cholesterol + Heptadecanoyl Coenzyme A → CoA + Cholest-5-En-3B-Yl (Heptadecanoate)  (endoplasmic reticulum)
   Genes: G_6646__46__1 or G_8435__46__1

37. Steryl-Ester Acylhydrolase, EC 3.1.1.13
   H2O + Cholest-5-En-3B-Yl (Heptadecanoate) → H+ + Cholesterol + Margaric Acid  (endoplasmic reticulum)
   Genes: G_3988__46__1 or G_1056__46__1

38. Acyl Coenzyme A:Cholesterol O-Acyltransferase, EC 2.3.1.26
   Cholesterol + 10Z-Heptadecenoyl Coenzyme A → CoA + Cholest-5-En-3B-Yl (9Z-Heptadecenoate)  (endoplasmic reticulum)
   Genes: G_6646__46__1 or G_8435__46__1

39. Steryl-Ester Acylhydrolase, EC 3.1.1.13
   H2O + Cholest-5-En-3B-Yl (9Z-Heptadecenoate) → H+ + Cholesterol + 10Z-Heptadecenoic Acid  (endoplasmic reticulum)
   Genes: G_3988__46__1 or G_1056__46__1

40. Acyl Coenzyme A:Cholesterol O-Acyltransferase, EC 2.3.1.26
   Cholesterol + 9Z-Heptadecenoyl Coenzyme A → CoA + Cholesterol-Ester-9-Heptade  (endoplasmic reticulum)
   Genes: G_6646__46__1 or G_8435__46__1

41. Steryl-Ester Acylhydrolase, EC 3.1.1.13
   H2O + Cholesterol-Ester-9-Heptade → H+ + Cholesterol + 9Z-Heptadecenoic Acid  (endoplasmic reticulum)
   Genes: G_3988__46__1 or G_1056__46__1

42. Acyl Coenzyme A:Cholesterol O-Acyltransferase, EC 2.3.1.26
   Cholesterol + 13Z-Octadecenoyl Coenzyme A → CoA + Cholesterol-Ester-13-Octade  (endoplasmic reticulum)
   Genes: G_6646__46__1 or G_8435__46__1

43. Steryl-Ester Acylhydrolase, EC 3.1.1.13
   H2O + Cholesterol-Ester-13-Octade → H+ + Cholesterol + 13Z-Octadecenoic Acid  (endoplasmic reticulum)
   Genes: G_3988__46__1 or G_1056__46__1

44. Acyl Coenzyme A:Cholesterol O-Acyltransferase, EC 2.3.1.26
   Cholesterol + 11Z-Octadecenoyl Coenzyme A → CoA + Cholesterol-Ester-Cis-Vac  (endoplasmic reticulum)
   Genes: G_6646__46__1 or G_8435__46__1

45. Steryl-Ester Acylhydrolase, EC 3.1.1.13
   H2O + Cholesterol-Ester-Cis-Vac → H+ + Cholesterol + Vaccenic Acid  (endoplasmic reticulum)
   Genes: G_3988__46__1 or G_1056__46__1

46. Acyl Coenzyme A:Cholesterol O-Acyltransferase, EC 2.3.1.26
   Cholesterol + 9E-Octadecenoic Acid → CoA + Cholesterol-Ester-9-Octa  (endoplasmic reticulum)
   Genes: G_6646__46__1 or G_8435__46__1

47. Steryl-Ester Acylhydrolase, EC 3.1.1.13
   H2O + Cholesterol-Ester-9-Octa → H+ + Cholesterol + (9E)-Octadecenoic Acid  (endoplasmic reticulum)
   Genes: G_3988__46__1 or G_1056__46__1

48. Acyl Coenzyme A:Cholesterol O-Acyltransferase, EC 2.3.1.26
   Cholesterol + (6Z,9Z)-Octadecadienoyl Coenzyme A → CoA + Cholesterol-Ester-6,9-Octa  (endoplasmic reticulum)
   Genes: G_6646__46__1 or G_8435__46__1

49. Steryl-Ester Acylhydrolase, EC 3.1.1.13
   H2O + Cholesterol-Ester-6,9-Octa → H+ + Cholesterol + Linoelaidic Acid (All Trans C18:2)  (endoplasmic reticulum)
   Genes: G_3988__46__1 or G_1056__46__1

50. Acyl Coenzyme A:Cholesterol O-Acyltransferase, EC 2.3.1.26
   Cholesterol + Nonadecanoyl Coenzyme A → CoA + Cholest-5-En-3Beta-Yl Nonadecanoate  (endoplasmic reticulum)
   Genes: G_6646__46__1 or G_8435__46__1

51. Steryl-Ester Acylhydrolase, EC 3.1.1.13
   H2O + Cholest-5-En-3Beta-Yl Nonadecanoate → H+ + Cholesterol + Nonadecanoic Acid  (endoplasmic reticulum)
   Genes: G_3988__46__1 or G_1056__46__1

52. Acyl Coenzyme A:Cholesterol O-Acyltransferase, EC 2.3.1.26
   Cholesterol + Arachidoyl Coenzyme A → CoA + Cholest-5-En-3Beta-Yl Eicosanoate  (endoplasmic reticulum)
   Genes: G_6646__46__1 or G_8435__46__1

53. Steryl-Ester Acylhydrolase, EC 3.1.1.13
   H2O + Cholest-5-En-3Beta-Yl Eicosanoate → H+ + Cholesterol + Arachidic Acid  (endoplasmic reticulum)
   Genes: G_3988__46__1 or G_1056__46__1

54. Acyl Coenzyme A:Cholesterol O-Acyltransferase, EC 2.3.1.26
   Cholesterol + 13Z-Eicosenoyl Coenzyme A → CoA + Cholesterol-Ester-13-Eicose  (endoplasmic reticulum)
   Genes: G_6646__46__1 or G_8435__46__1

55. Steryl-Ester Acylhydrolase, EC 3.1.1.13
   H2O + Cholesterol-Ester-13-Eicose → H+ + Cholesterol + 13Z-Eicosenoic Acid  (endoplasmic reticulum)
   Genes: G_3988__46__1 or G_1056__46__1

56. Acyl Coenzyme A:Cholesterol O-Acyltransferase, EC 2.3.1.26
   Cholesterol + 11Z-Eicosenoyl Coenzyme A → CoA + Cholest-5-En-3Beta-Yl (11Z-Eicosenoate)  (endoplasmic reticulum)
   Genes: G_6646__46__1 or G_8435__46__1

57. Steryl-Ester Acylhydrolase, EC 3.1.1.13
   H2O + Cholest-5-En-3Beta-Yl (11Z-Eicosenoate) → H+ + Cholesterol + 11-Cis-Eicosenoate  (endoplasmic reticulum)
   Genes: G_3988__46__1 or G_1056__46__1

58. Acyl Coenzyme A:Cholesterol O-Acyltransferase, EC 2.3.1.26
   Cholesterol + 9Z-Eicosenoyl Coenzyme A → CoA + Cholesterol-Ester-9-Eicose  (endoplasmic reticulum)
   Genes: G_6646__46__1 or G_8435__46__1

59. Steryl-Ester Acylhydrolase, EC 3.1.1.13
   H2O + Cholesterol-Ester-9-Eicose → H+ + Cholesterol + 9Z-Eicosenoic Acid  (endoplasmic reticulum)
   Genes: G_3988__46__1 or G_1056__46__1

60. Acyl Coenzyme A:Cholesterol O-Acyltransferase, EC 2.3.1.26
   Cholesterol + 8Z,11Z-Eicosadienoyl Coenzyme A → CoA + Cholesterol-Ester-8,11-Eico  (endoplasmic reticulum)
   Genes: G_6646__46__1 or G_8435__46__1

61. Steryl-Ester Acylhydrolase, EC 3.1.1.13
   H2O + Cholesterol-Ester-8,11-Eico → H+ + Cholesterol + 8Z,11Z-Eicosadienoic Acid  (endoplasmic reticulum)
   Genes: G_3988__46__1 or G_1056__46__1

62. Acyl Coenzyme A:Cholesterol O-Acyltransferase, EC 2.3.1.26
   Cholesterol + 5Z,8Z,11Z-Eicosatrienoyl Coenzyme A → CoA + Cholesterol-Ester-5,8,11-Eico  (endoplasmic reticulum)
   Genes: G_6646__46__1 or G_8435__46__1

63. Steryl-Ester Acylhydrolase, EC 3.1.1.13
   H2O + Cholesterol-Ester-5,8,11-Eico → Cholesterol + 5Z,8Z,11Z-Eicosatrienoic Acid  (endoplasmic reticulum)
   Genes: G_3988__46__1 or G_1056__46__1

64. Acyl Coenzyme A:Cholesterol O-Acyltransferase, EC 2.3.1.26
   Cholesterol + Heneicosanoyl Coenzyme A → CoA + Cholesterol-Ester-Heneico  (endoplasmic reticulum)
   Genes: G_6646__46__1 or G_8435__46__1

65. Steryl-Ester Acylhydrolase, EC 3.1.1.13
   H2O + Cholesterol-Ester-Heneico → H+ + Cholesterol + Heneicosanoic Acid  (endoplasmic reticulum)
   Genes: G_3988__46__1 or G_1056__46__1

66. Acyl Coenzyme A:Cholesterol O-Acyltransferase, EC 2.3.1.26
   Cholesterol + Docosanoyl Coenzyme A → CoA + Cholest-5-En-3Beta-Yl Docosanoate  (endoplasmic reticulum)
   Genes: G_6646__46__1 or G_8435__46__1

67. Steryl-Ester Acylhydrolase, EC 3.1.1.13
   H2O + Cholest-5-En-3Beta-Yl Docosanoate → H+ + Cholesterol + Docosanoic Acid  (endoplasmic reticulum)
   Genes: G_3988__46__1 or G_1056__46__1

68. Acyl Coenzyme A:Cholesterol O-Acyltransferase, EC 2.3.1.26
   Cholesterol + Docosenoyl Coenzyme A → CoA + Cholest-5-En-3B-Yl (13Z-Docosenoate)  (endoplasmic reticulum)
   Genes: G_6646__46__1 or G_8435__46__1

69. Steryl-Ester Acylhydrolase, EC 3.1.1.13
   H2O + Cholest-5-En-3B-Yl (13Z-Docosenoate) → H+ + Cholesterol + 13-Docosenoate  (endoplasmic reticulum)
   Genes: G_3988__46__1 or G_1056__46__1

70. Acyl Coenzyme A:Cholesterol O-Acyltransferase, EC 2.3.1.26
   Cholesterol + 11Z-Docosenoyl Coenzyme A → CoA + Cholesterol-Ester-11-Docose  (endoplasmic reticulum)
   Genes: G_6646__46__1 or G_8435__46__1

71. Steryl-Ester Acylhydrolase, EC 3.1.1.13
   H2O + Cholesterol-Ester-11-Docose → H+ + Cholesterol + 11Z-Docosenoic Acid  (endoplasmic reticulum)
   Genes: G_3988__46__1 or G_1056__46__1

72. Acyl Coenzyme A:Cholesterol O-Acyltransferase, EC 2.3.1.26
   Cholesterol + Tricosanoyl Coenzyme A → CoA + Cholesterol-Ester-Trico  (endoplasmic reticulum)
   Genes: G_6646__46__1 or G_8435__46__1

73. Steryl-Ester Acylhydrolase, EC 3.1.1.13
   H2O + Cholesterol-Ester-Trico → H+ + Cholesterol + Tricosanoic Acid  (endoplasmic reticulum)
   Genes: G_3988__46__1 or G_1056__46__1

74. Acyl Coenzyme A:Cholesterol O-Acyltransferase, EC 2.3.1.26
   Cholesterol + Tetracosanoyl Coenzyme A → CoA + Cholesterol-Ester-Tetraco  (endoplasmic reticulum)
   Genes: G_6646__46__1 or G_8435__46__1

75. Steryl-Ester Acylhydrolase, EC 3.1.1.13
   H2O + Cholesterol-Ester-Tetraco → H+ + Cholesterol + Lignocerate  (endoplasmic reticulum)
   Genes: G_3988__46__1 or G_1056__46__1

76. Acyl Coenzyme A:Cholesterol O-Acyltransferase, EC 2.3.1.26
   Cholesterol + Cis-15-Tetracosenoyl Coenzyme A → CoA + Cholest-5-En-3Beta-Yl (15Z-Tetracosenoate)  (endoplasmic reticulum)
   Genes: G_6646__46__1 or G_8435__46__1

77. Steryl-Ester Acylhydrolase, EC 3.1.1.13
   H2O + Cholest-5-En-3Beta-Yl (15Z-Tetracosenoate) → H+ + Cholesterol + Nervonic Acid  (endoplasmic reticulum)
   Genes: G_3988__46__1 or G_1056__46__1

78. Acyl Coenzyme A:Cholesterol O-Acyltransferase, EC 2.3.1.26
   Cholesterol + Hexacosanoyl Coenzyme A → CoA + Cholesterol-Ester-Hexacosa  (endoplasmic reticulum)
   Genes: G_6646__46__1 or G_8435__46__1

79. Steryl-Ester Acylhydrolase, EC 3.1.1.13
   H2O + Cholesterol-Ester-Hexacosa → H+ + Cholesterol + Cerotic Acid  (endoplasmic reticulum)
   Genes: G_3988__46__1 or G_1056__46__1

80. Acyl Coenzyme A:Cholesterol O-Acyltransferase, EC 2.3.1.26
   Cholesterol + 17Z-Hexacosenoyl Coenzyme A → CoA + Cholesterol-Ester-Hexecose  (endoplasmic reticulum)
   Genes: G_6646__46__1 or G_8435__46__1

81. Steryl-Ester Acylhydrolase, EC 3.1.1.13
   H2O + Cholesterol-Ester-Hexecose → H+ + Cholesterol + 17Z-Hexacosenoic Acid  (endoplasmic reticulum)
   Genes: G_3988__46__1 or G_1056__46__1

82. Acyl Coenzyme A:Cholesterol O-Acyltransferase, EC 2.3.1.26
   Cholesterol + Stearidonoyl Coenzyme A → CoA + Cholesterol-Ester-6,9,12,15-Octa  (endoplasmic reticulum)
   Genes: G_6646__46__1 or G_8435__46__1

83. Steryl-Ester Acylhydrolase, EC 3.1.1.13
   H2O + Cholesterol-Ester-6,9,12,15-Octa → H+ + Cholesterol + Stearidonic Acid C18:4, N-3  (endoplasmic reticulum)
   Genes: G_3988__46__1 or G_1056__46__1

84. Acyl Coenzyme A:Cholesterol O-Acyltransferase, EC 2.3.1.26
   Cholesterol + (8Z,11Z,14Z,17Z)-Eicosatetraenoyl Coenzyme A → CoA + Cholesterol-Ester-8,11,14,17-Eico  (endoplasmic reticulum)
   Genes: G_6646__46__1 or G_8435__46__1

85. Steryl-Ester Acylhydrolase, EC 3.1.1.13
   H2O + Cholesterol-Ester-8,11,14,17-Eico → H+ + Cholesterol + Omega-3-Arachidonic Acid  (endoplasmic reticulum)
   Genes: G_3988__46__1 or G_1056__46__1

86. Acyl Coenzyme A:Cholesterol O-Acyltransferase, EC 2.3.1.26
   Cholesterol + Eicosa-5,8,11,14,17-All-Cis-Pentaenoyl Coenzyme A → CoA + Cholest-5-En-3Beta-Yl (5Z,8Z,11Z,14Z,17Z-Eicosapentaenoate)  (endoplasmic reticulum)
   Genes: G_6646__46__1 or G_8435__46__1

87. Steryl-Ester Acylhydrolase, EC 3.1.1.13
   H2O + Cholest-5-En-3Beta-Yl (5Z,8Z,11Z,14Z,17Z-Eicosapentaenoate) → H+ + Cholesterol + Timnodonic Acid C20:5, N-3  (endoplasmic reticulum)
   Genes: G_3988__46__1 or G_1056__46__1

88. Acyl Coenzyme A:Cholesterol O-Acyltransferase, EC 2.3.1.26
   Cholesterol + Docosa-7,10,13,16,19-All-Cis-Pentaenoyl Coenzyme A → CoA + Cholest-5-En-3Beta-Yl (7Z,10Z,13Z,16Z,19Z-Docosapentaenoate)  (endoplasmic reticulum)
   Genes: G_6646__46__1 or G_8435__46__1

89. Steryl-Ester Acylhydrolase, EC 3.1.1.13
   H2O + Cholest-5-En-3Beta-Yl (7Z,10Z,13Z,16Z,19Z-Docosapentaenoate) → H+ + Cholesterol + Docosapentaenoic Acid  (endoplasmic reticulum)
   Genes: G_3988__46__1 or G_1056__46__1

90. Acyl Coenzyme A:Cholesterol O-Acyltransferase, EC 2.3.1.26
   Cholesterol + (9Z,12Z,15Z,18Z,21Z)-Tetracosapentaenoyl Coenzyme A → CoA + Cholesterol-Ester-9,12,15,18,21-Tetra  (endoplasmic reticulum)
   Genes: G_6646__46__1 or G_8435__46__1

91. Steryl-Ester Acylhydrolase, EC 3.1.1.13
   H2O + Cholesterol-Ester-9,12,15,18,21-Tetra → H+ + Cholesterol + 9Z,12Z,15Z,18Z,21Z-Tetracosapentaenoic Acid  (endoplasmic reticulum)
   Genes: G_3988__46__1 or G_1056__46__1

92. Acyl Coenzyme A:Cholesterol O-Acyltransferase, EC 2.3.1.26
   Cholesterol + Tetracosa-6,9,12,15,18,21-All-Cis-Hexaenoyl Coenzyme A → CoA + Cholesterol-Ester-6,9,12,15,18,21-Tetra  (endoplasmic reticulum)
   Genes: G_6646__46__1 or G_8435__46__1

93. Steryl-Ester Acylhydrolase, EC 3.1.1.13
   H2O + Cholesterol-Ester-6,9,12,15,18,21-Tetra → H+ + Cholesterol + 6Z,9Z,12Z,15Z,18Z,21Z-Tetracosahexaenoic Acid  (endoplasmic reticulum)
   Genes: G_3988__46__1 or G_1056__46__1

94. Acyl Coenzyme A:Cholesterol O-Acyltransferase, EC 2.3.1.26
   Cholesterol + Cervonyl Coenzyme A → CoA + Cholest-5-En-3Beta-Yl (4Z,7Z,10Z,13Z,16Z,19Z-Docosahexaenoate)  (endoplasmic reticulum)
   Genes: G_6646__46__1 or G_8435__46__1

95. Steryl-Ester Acylhydrolase, EC 3.1.1.13
   H2O + Cholest-5-En-3Beta-Yl (4Z,7Z,10Z,13Z,16Z,19Z-Docosahexaenoate) → H+ + Cholesterol + Cervonic Acid, C22:6 N-3  (endoplasmic reticulum)
   Genes: G_3988__46__1 or G_1056__46__1

96. Acyl Coenzyme A:Cholesterol O-Acyltransferase, EC 2.3.1.26
   Cholesterol + 11Z,14Z,17Z-Eicosatrienoyl Coenzyme A → CoA + Cholesterol-Ester-11,14,17-Eico  (endoplasmic reticulum)
   Genes: G_6646__46__1 or G_8435__46__1

97. Steryl-Ester Acylhydrolase, EC 3.1.1.13
   H2O + Cholesterol-Ester-11,14,17-Eico → H+ + Cholesterol + 11Z,14Z,17Z-Eicosatrienoic Acid  (endoplasmic reticulum)
   Genes: G_3988__46__1 or G_1056__46__1

98. Acyl Coenzyme A:Cholesterol O-Acyltransferase, EC 2.3.1.26
   Cholesterol + 13Z,16Z,19Z-Docosatrienoyl Coenzyme A → CoA + Cholesterol-Ester-13,16,19-Doco  (endoplasmic reticulum)
   Genes: G_6646__46__1 or G_8435__46__1

99. Steryl-Ester Acylhydrolase, EC 3.1.1.13
   H2O + Cholesterol-Ester-13,16,19-Doco → H+ + Cholesterol + 13Z,16Z,19Z-Docosatrienoic Acid  (endoplasmic reticulum)
   Genes: G_3988__46__1 or G_1056__46__1

100. Acyl Coenzyme A:Cholesterol O-Acyltransferase, EC 2.3.1.26
   Cholesterol + Dihomo-Gamma-Linolenyl Coenzyme A → CoA + Cholest-5-En-3Beta-Yl (8Z,11Z,14Z-Eicosatrienoate)  (endoplasmic reticulum)
   Genes: G_6646__46__1 or G_8435__46__1

101. Steryl-Ester Acylhydrolase, EC 3.1.1.13
   H2O + Cholest-5-En-3Beta-Yl (8Z,11Z,14Z-Eicosatrienoate) → H+ + Cholesterol + Dihomo-Gamma-Linolenate  (endoplasmic reticulum)
   Genes: G_3988__46__1 or G_1056__46__1

102. Acyl Coenzyme A:Cholesterol O-Acyltransferase, EC 2.3.1.26
   Cholesterol + Adrenoyl Coenzyme A → CoA + Cholest-5-En-3Beta-Yl (7Z,10Z,13Z,16Z-Docosatetraenoate)  (endoplasmic reticulum)
   Genes: G_6646__46__1 or G_8435__46__1

103. Steryl-Ester Acylhydrolase, EC 3.1.1.13
   H2O + Cholest-5-En-3Beta-Yl (7Z,10Z,13Z,16Z-Docosatetraenoate) → H+ + Cholesterol + Adrenic Acid  (endoplasmic reticulum)
   Genes: G_3988__46__1 or G_1056__46__1

104. Acyl Coenzyme A:Cholesterol O-Acyltransferase, EC 2.3.1.26
   Cholesterol + (9Z,12Z,15Z,18Z)-Tetracosatetraenoyl Coenzyme A → CoA + Cholesterol-Ester-9,12,15,18-Tetraco  (endoplasmic reticulum)
   Genes: G_6646__46__1 or G_8435__46__1

105. Steryl-Ester Acylhydrolase, EC 3.1.1.13
   H2O + Cholesterol-Ester-9,12,15,18-Tetraco → H+ + Cholesterol + 9Z,12Z,15Z,18Z-Tetracosatetraenoic Acid  (endoplasmic reticulum)
   Genes: G_3988__46__1 or G_1056__46__1

106. Acyl Coenzyme A:Cholesterol O-Acyltransferase, EC 2.3.1.26
   Cholesterol + Tetracosa-6,9,12,15,18-All-Cis-Pentaenoyl Coenzyme A → CoA + Cholesterol-Ester-6,9,12,15,18-Tetraco  (endoplasmic reticulum)
   Genes: G_6646__46__1 or G_8435__46__1

107. Steryl-Ester Acylhydrolase, EC 3.1.1.13
   H2O + Cholesterol-Ester-6,9,12,15,18-Tetraco → H+ + Cholesterol + 6Z,9Z,12Z,15Z,18Z-Tetracosapentaenoic Acid  (endoplasmic reticulum)
   Genes: G_3988__46__1 or G_1056__46__1

108. Acyl Coenzyme A:Cholesterol O-Acyltransferase, EC 2.3.1.26
   Cholesterol + (4Z,7Z,10Z,13Z,16Z)-Docosapentaenoyl Coenzyme A → CoA + Cholesterol-Ester-4,7,10,13,16-Docosa  (endoplasmic reticulum)
   Genes: G_6646__46__1 or G_8435__46__1

109. Steryl-Ester Acylhydrolase, EC 3.1.1.13
   H2O + Cholesterol-Ester-4,7,10,13,16-Docosa → H+ + Cholesterol + (4Z,7Z,10Z,13Z,16Z)-Docosa-4,7,10,13,16-Pentaenoic Acid  (endoplasmic reticulum)
   Genes: G_3988__46__1 or G_1056__46__1

110. Acyl Coenzyme A:Cholesterol O-Acyltransferase, EC 2.3.1.26
   Cholesterol + (11Z,14Z)-Icosadienoyl Coenzyme A → CoA + Cholest-5-En-3Beta-Yl (11Z,14Z-Eicosadienoate)  (endoplasmic reticulum)
   Genes: G_6646__46__1 or G_8435__46__1

111. Steryl-Ester Acylhydrolase, EC 3.1.1.13
   H2O + Cholest-5-En-3Beta-Yl (11Z,14Z-Eicosadienoate) → H+ + Cholesterol + 11Z,14Z-Eicosadienoic Acid  (endoplasmic reticulum)
   Genes: G_3988__46__1 or G_1056__46__1

112. Acyl Coenzyme A:Cholesterol O-Acyltransferase, EC 2.3.1.26
   Cholesterol + 13Z,16Z-Docosadienoyl Coenzyme A → CoA + Cholest-5-En-3Beta-Yl (13Z,16Z-Docosadienoate)  (endoplasmic reticulum)
   Genes: G_6646__46__1 or G_8435__46__1

113. Steryl-Ester Acylhydrolase, EC 3.1.1.13
   H2O + Cholest-5-En-3Beta-Yl (13Z,16Z-Docosadienoate) → H+ + Cholesterol + 13Z,16Z-Docosadienoic Acid  (endoplasmic reticulum)
   Genes: G_3988__46__1 or G_1056__46__1

114. Lanosterol D24-Reductase, EC 1.3.1.72
   NADP+ + 5Alpha-Cholest-7-En-3Beta-Ol ⇌ H+ + NADPH + 5Alpha-Cholesta-7,24-Dien-3Beta-Ol  (endoplasmic reticulum)
   Genes: G_1718__46__1
   Evidence: PMID 7946524

115. 24-Dehydrocholesterol Reductase [Precursor], EC 2.3.1.42
   FADH2 + 5Alpha-Cholesta-7,24-Dien-3Beta-Ol → FAD + 5Alpha-Cholest-7-En-3Beta-Ol  (endoplasmic reticulum)
   Genes: G_1718__46__1 or G_1581__46__1
   Evidence: PMID 17984220, 19520779, 19520780
   Note: lanosterol -> cholesterol pathway FAD known to be cofactor, other details missing NJ

116. Lathosterol Oxidase, EC 1.3.3.2
   Oxygen + H+ + NADPH + 5Alpha-Cholesta-7,24-Dien-3Beta-Ol → 2 H2O + NADP+ + Cholesta-5,7,24-Trien-3Beta-Ol  (endoplasmic reticulum)
   Genes: G_6309__46__1
   Evidence: PMID 10344195
   Note: lanosterol -> cholesterol pathway NJ

117. 7-Dehydrocholesterol Reductase, EC 1.3.1.21
   H+ + NADPH + Cholesta-5,7,24-Trien-3Beta-Ol → NADP+ + Desmosterol  (endoplasmic reticulum)
   Genes: G_1717__46__1
   Evidence: PMID 9465114
   Note: lanosterol -> cholesterol pathway see paper refs Moebius et al PNAS 95:1899-1902 - check/re-check lit for more specific details (NADPH known to be cofactor - also NADH?, possibly rev?) NJ

118. 24-Dehydrocholesterol Reductase [Precursor], EC 2.3.1.42
   FADH2 + Desmosterol → Cholesterol + FAD  (endoplasmic reticulum)
   Genes: G_1718__46__1
   Evidence: PMID 17984220, 19520779, 19520780
   Note: lanosterol -> cholesterol pathway FAD known to be cofactor, other details missing NJ

119. 3-Beta-Hydroxysteroid-Delta (8), Delta (7)-Isomerase, EC 5.3.3.5
   Zymosterol → 5Alpha-Cholesta-7,24-Dien-3Beta-Ol  (endoplasmic reticulum)
   Genes: G_10682__46__1
   Evidence: PMID 10391219
   Note: involved in lanosterol -> cholesterol pathway NJ

120. Delta24-Sterol Reductase, EC 1.3.1.72
   H+ + NADPH + Zymosterol → NADP+ + Cholesta-8(9)-En-3Beta-Ol  (endoplasmic reticulum)
   Genes: G_1718__46__1
   Evidence: PMID 12162789, 9291139, 9638657

121. C-4 Methyl Sterol Oxidase
   Oxygen + 3-Keto-4-Methylzymosterol + NAD+ → H+ + CO2 + NADH + Zymosterol Intermediate 2  (endoplasmic reticulum)
   Genes: G_6307__46__1 or G_50814__46__1
   Note: double check rxn specifics - see lit ref: Marijanovic, Molecular Endocrinology 2003 17:1715-1725 ER version NJ

122. C-3 Sterol Dehydrogenase (4-Methylzymosterol), EC 5.3.3.1
   4Alpha-Methylzymosterol-4-Carboxylate + NAD+ → H+ + CO2 + 3-Keto-4-Methylzymosterol + NADH  (endoplasmic reticulum)
   Genes: G_50814__46__1
   Evidence: PMID 12829805
   Note: NCD ER version NJ

123. Presqualene Diphosphate:Farnesyl-Diphosphate Farnesyltransferase, EC 2.5.1.21
   H+ + NADPH + Presqualene Diphosphate ⇌ NADP+ + Diphosphate + Squalene  (endoplasmic reticulum)
   Genes: G_2222__46__1
   Evidence: PMID 10449533, 1527001, 7864626, 8509416

124. Farnesyl-Diphosphate:Farnesyl-Diphosphate Farnesyltransferase, EC 2.5.1.21
   2 Farnesyl Diphosphate ⇌ Diphosphate + Presqualene Diphosphate  (endoplasmic reticulum)
   Genes: G_2222__46__1
   Evidence: PMID 11108725, 1527001, 17180682, 7864626, 8509416

125. Lecithin-Cholesterol Acyltransferase, Formation of 1-Myristoylglycerophosphocholine, EC 2.3.1.43
   Cholesterol + Phosphatidylcholine → Cholesterol Ester + 1-Myristoylglycerophosphocholine  (extracellular space)
   Genes: G_3931__46__1
   Evidence: PMID 22566575

126. Lecithin-Cholesterol Acyltransferase, Formation of 1-Oleoylglycerophosphocholine (Delta 9), EC 2.3.1.43
   Cholesterol + Phosphatidylcholine → Cholesterol Ester + 1-Oleoylglycerophosphocholine (Delta 9)  (extracellular space)
   Genes: G_3931__46__1
   Evidence: PMID 22566575

127. Lecithin-Cholesterol Acyltransferase, Formation of 1-Oleoylglycerophosphoethanolamine (Delta 9), EC 2.3.1.43
   Cholesterol + Phosphatidylethanolamine → Cholesterol Ester + 1-Oleoylglycerophosphoethanolamine (Delta 9)  (extracellular space)
   Genes: G_3931__46__1
   Evidence: PMID 22566575

128. Lecithin-Cholesterol Acyltransferase, Formation of 1-Palmitoleoylglycerophosphocholine (Delta 9), EC 2.3.1.43
   Cholesterol + Phosphatidylcholine → Cholesterol Ester + 1-Palmitoleoylglycerophosphocholine (Delta 9)  (extracellular space)
   Genes: G_3931__46__1
   Evidence: PMID 22566575

129. Lecithin-Cholesterol Acyltransferase, Formation of 1-Palmitoylglycerophosphocholine, EC 2.3.1.43
   Cholesterol + Phosphatidylcholine → Cholesterol Ester + 1-Palmitoylglycerophosphocholine  (extracellular space)
   Genes: G_3931__46__1
   Evidence: PMID 22566575

130. Lecithin-Cholesterol Acyltransferase, Formation of 1-Palmitoylglycerophosphoethanolamine, EC 2.3.1.43
   Cholesterol + Phosphatidylethanolamine → Cholesterol Ester + 1-Palmitoylglycerophosphoethanolamine  (extracellular space)
   Genes: G_3931__46__1
   Evidence: PMID 22566575

131. Lecithin-Cholesterol Acyltransferase, Formation of 1-Palmitoylglycerophosphoinositol, EC 2.3.1.43
   Cholesterol + 1-Phosphatidyl-1D-Myo-Inositol → Cholesterol Ester + 1-Palmitoylglycerophosphoinositol  (extracellular space)
   Genes: G_3931__46__1
   Evidence: PMID 22566575

132. Lecithin-Cholesterol Acyltransferase, Formation of 1-Stearoylglycerophosphocholine, EC 2.3.1.43
   Cholesterol + Phosphatidylcholine → Cholesterol Ester + 1-Stearoylglycerophosphocholine  (extracellular space)
   Genes: G_3931__46__1
   Evidence: PMID 22566575

133. Lecithin-Cholesterol Acyltransferase, Formation of 1-Stearoylglycerophosphoethanolamine, EC 2.3.1.43
   Cholesterol + Phosphatidylethanolamine → Cholesterol Ester + 1-Stearoylglycerophosphoethanolamine  (extracellular space)
   Genes: G_3931__46__1
   Evidence: PMID 22566575

134. Lecithin-Cholesterol Acyltransferase, Formation of 1-Stearoylglycerophosphoinositol, EC 2.3.1.43
   Cholesterol + 1-Phosphatidyl-1D-Myo-Inositol → Cholesterol Ester + 1-Stearoylglycerophosphoinositol  (extracellular space)
   Genes: G_3931__46__1
   Evidence: PMID 22566575